Galactose metabolism in an organism or community that the file does not name
Subsystem of BC01_69 (blhansen/GEM_method_review), a genome-scale metabolic model of an organism or community that the file does not name. It holds 4 reactions and 6 genes.
The model file names no subsystems; reactions are grouped by the subsystem or pathway that their identifiers have in BiGG, VMH, KEGG or MetaCyc, so a group may be only a fragment of its pathway.

- ATP(4-) + D-galactose → ADP(3-) + alpha-D-galactose 1-phosphate(2-) + H+ in the cytoplasm. galactokinase, encoded by HGNC:4118 or HGNC:4119.
- alpha-D-galactose 1-phosphate(2-) + H+ + UTP(4-) ⇌ diphosphate(3-) + UDP-D-galactose(2-) in the cytoplasm. galactose-1-phosphate uridylyltransferase (EC 2.7.7.10, 2.7.7.64), encoded by HGNC:4135.
- alpha-D-glucose 1-phosphate(2-) + H+ + UTP(4-) ⇌ diphosphate(3-) + UDP-D-glucose(2-) in the cytoplasm. UTP-glucose-1-phosphate uridylyltransferase, encoded by HGNC:12527 or HGNC:12527.
- D-galactose + H+ + NADPH(4-) ⇌ galactitol + NADP(3-) in the cytoplasm. D-Galactose:NADP+ 1-oxidoreductase (EC 1.1.1.21), encoded by HGNC:380 or HGNC:381.